SRR9275516.asm1 (Gibbons-Lab/2021_microbiome_course_data): Fatty acid activation
Organism: an organism or community that the file does not name
7 reactions and 5 genes.
The model file names no subsystems; reactions are grouped by the subsystem or pathway that their identifiers have in BiGG, VMH, KEGG or MetaCyc, so a group may be only a fragment of its pathway.

- ATP + CoA + Hexadecanoate (n-C16:0) → AMP + Palmitoyl-CoA (n-C16:0CoA) + Diphosphate in the cytosol. Fatty acid  CoA ligase  hexadecanoate (EC 6.2.1.3), encoded by k141_21_144 or k141_22_745 or k141_22_797 or k141_22_802. Rhea 30751, 30752; KEGG R01280; MetaNetX MNXR99153.
- ATP + CoA + Hexadecenoate (n-C16:1) → AMP + Hexadecenoyl-CoA (n-C16:1CoA) + Diphosphate in the cytosol. Fatty acid  CoA ligase  hexadecenoate, encoded by k141_21_144 or k141_22_745 or k141_22_797 or k141_22_802. MetaNetX MNXR99156.
- ATP + CoA + Octadecanoate (n-C18:0) → AMP + Diphosphate + Stearoyl-CoA (n-C18:0CoA) in the cytosol. Fatty acid  CoA ligase  octadecanoate (EC 6.2.1.3), encoded by k141_21_144 or k141_22_745 or k141_22_797 or k141_22_802. Rhea 33615, 33616; MetaNetX MNXR99164.
- ATP + CoA + Octadecenoate (n-C18:1) → AMP + Octadecenoyl-CoA (n-C18:1CoA) + Diphosphate in the cytosol. Fatty acid  CoA ligase  octadecenoate, encoded by k141_21_144 or k141_22_414 or k141_22_745 or k141_22_797 or k141_22_802. MetaNetX MNXR99168.
- ATP + CoA + Vaccenic acid → AMP + Diphosphate + Vaccenyl coenzyme A in the cytosol. Fatty-acid--CoA ligase, encoded by k141_21_144 or k141_22_797. MetaNetX MNXR99170.
- ATP + CoA + Linoleic acid (all cis C18:2) n-6 → AMP + Linoleic coenzyme A + Diphosphate in the cytosol. Linoleic acid:CoA ligase (AMP-forming) (EC 6.2.1.3), encoded by k141_21_144 or k141_22_745 or k141_22_797 or k141_22_802. Rhea 33651, 33652; MetaNetX MNXR99175.
- ATP + CoA + Octanoate (n-C8:0) → AMP + Octanoyl-CoA (n-C8:0CoA) + Diphosphate in the cytosol. Fatty-acid--CoA ligase (octanoate) (EC 6.2.1.3), encoded by k141_21_144 or k141_22_745 or k141_22_797 or k141_22_802. Rhea 33631, 33632; MetaNetX MNXR99205.

Genes: k141_21_144, k141_22_745, k141_22_797, k141_22_802, k141_22_414